Pyrimidine synthesis in Sarcina nov ERR1204023
Subsystem of AGORA2 Sarcina nov ERR1204023, a genome-scale metabolic model of Sarcina nov ERR1204023, version 2.01. It holds 23 reactions and 18 genes.

reaction | equation | compartment | EC | gene rule | PMID
CBPS: Carbamoyl-Phosphate Synthase (Glutamine-Hydrolysing) | 2 ATP + L-glutamine + H2O + Bicarbonate → 2 ADP + Carbamoyl phosphate + L-glutamate + 2 H+ + phosphate | cytosol | 6.3.5.5 | ERR1204023.contigs.RAST.CDS.293 and ERR1204023.contigs.RAST.CDS.294 | -
ASPCT: aspartate carbamoyltransferase | L-aspartate + Carbamoyl phosphate → N-Carbamoyl-L-aspartate + H+ + phosphate | cytosol | 2.1.3.2 | ERR1204023.contigs.RAST.CDS.1349 | -
DHORTS: Dihydroorotase | (S)-dihydroorotate + H2O ⇌ N-Carbamoyl-L-aspartate + H+ | cytosol | 3.5.2.3 | ERR1204023.contigs.RAST.CDS.1351 | -
CTPS2: CTP Synthase (Glutamine) | ATP + L-glutamine + H2O + UTP → ADP + CTP + L-glutamate + 2 H+ + phosphate | cytosol | 6.3.4.2 | ERR1204023.contigs.RAST.CDS.1467 | -
DHORD2: dihydoorotic acid dehydrogenase (quinone8) | (S)-dihydroorotate + Ubiquinone-8 → Orotate + Ubiquinol-8 | cytosol | 1.3.5.2 | ERR1204023.contigs.RAST.CDS.1354 and ERR1204023.contigs.RAST.CDS.1353 | -
OROTPT: Orotidine-5-phosphate pyrophosphate phosphoribosyltransferase | Orotate + 5-Phospho-alpha-D-ribose 1-diphosphate → Orotidine 5-phosphate + Diphosphate | cytosol | 2.4.2.10 | ERR1204023.contigs.RAST.CDS.1355 | -
OMPDC: Orotidine-5-Phosphate Decarboxylase | H+ + Orotidine 5-phosphate → CO2 + UMP | cytosol | 4.1.1.23 | ERR1204023.contigs.RAST.CDS.1352 | -
DHORD5: dihydroorotic acid (menaquinone-8) | (S)-dihydroorotate + Menaquinone 8 → Menaquinol 8 + Orotate | cytosol | 1.3.5.2 | ERR1204023.contigs.RAST.CDS.1354 and ERR1204023.contigs.RAST.CDS.1353 | -
URIK1: Uridine Kinase (ATP:Uridine) | ATP + Uridine → ADP + H+ + UMP | cytosol | 2.7.1.213, 2.7.1.48 | ERR1204023.contigs.RAST.CDS.1535 or ERR1204023.contigs.RAST.CDS.994 | -
URIK10: cytidine kinase (dCTP:Cytidine) | Cytidine + dCTP → CMP + dCDP + H+ | cytosol | 2.7.1.48 | ERR1204023.contigs.RAST.CDS.1535 | -
URIK11: cytidine kinase (dUTP:Cytidine) | Cytidine + dUTP → CMP + dUDP + H+ | cytosol | 2.7.1.48 | ERR1204023.contigs.RAST.CDS.1535 | -
URIK12: cytidine kinase (dATP:Cytidine) | Cytidine + dATP → CMP + dADP + H+ | cytosol | 2.7.1.48 | ERR1204023.contigs.RAST.CDS.1535 | -
URIK13: cytidine kinase (dGTP:Cytidine) | Cytidine + dGTP → CMP + dGDP + H+ | cytosol | 2.7.1.48 | ERR1204023.contigs.RAST.CDS.1535 | -
URIK14: cytidine kinase (dTTP:Cytidine) | Cytidine + dTTP → CMP + dTDP + H+ | cytosol | 2.7.1.48 | ERR1204023.contigs.RAST.CDS.1535 | -
URIK2: uridine kinase (GTP:Uridine) | GTP + Uridine → GDP + H+ + UMP | cytosol | 2.7.1.48 | ERR1204023.contigs.RAST.CDS.1535 or ERR1204023.contigs.RAST.CDS.994 | -
URIK3: uridine kinase (ITP:Uridine) | ITP(3-) + Uridine → H+ + IDP(3-) + UMP | cytosol | 2.7.1.48 | ERR1204023.contigs.RAST.CDS.1535 or ERR1204023.contigs.RAST.CDS.994 | -
URIK4: uridine kinase (UTP:Uridine) | Uridine + UTP → H+ + UDP + UMP | cytosol | 2.7.1.48 | ERR1204023.contigs.RAST.CDS.1535 | -
URIK5: uridine kinase (dCTP:Uridine) | dCTP + Uridine → dCDP + H+ + UMP | cytosol | 2.7.1.48 | ERR1204023.contigs.RAST.CDS.1535 | -
URIK6: uridine kinase (dUTP:Uridine) | dUTP + Uridine → dUDP + H+ + UMP | cytosol | 2.7.1.48 | ERR1204023.contigs.RAST.CDS.1535 | -
URIK7: uridine kinase (dATP:Uridine) | dATP + Uridine → dADP + H+ + UMP | cytosol | 2.7.1.48 | ERR1204023.contigs.RAST.CDS.1535 | -
URIK8: uridine kinase (dGTP:Uridine) | dGTP + Uridine → dGDP + H+ + UMP | cytosol | 2.7.1.48 | ERR1204023.contigs.RAST.CDS.1535 | -
URIK9: uridine kinase (dTTP:Uridine) | dTTP + Uridine → dTDP + H+ + UMP | cytosol | 2.7.1.48 | ERR1204023.contigs.RAST.CDS.1535 | -
YUMPS: yUMP synthetase | alpha-D-Ribose 5-phosphate + uracil ⇌ H2O + Pseudouridine 5-phosphate | cytosol | 4.2.1.70 | ((ERR1204023.contigs.RAST.CDS.2241 or ERR1204023.contigs.RAST.CDS.2804) and ERR1204023.contigs.RAST.CDS.1838) or (ERR1204023.contigs.RAST.CDS.2896 and unknown genes and ERR1204023.contigs.RAST.CDS.2029 and ERR1204023.contigs.RAST.CDS.2349 and ERR1204023.contigs.RAST.CDS.1323) | -